Sphingolipid metabolism in Saccharomyces cerevisiae
Subsystem of Saccharomyces cerevisiae-O-971.6734299392424 (SandraCastilloPriego/CarveFungi), a genome-scale metabolic model of Saccharomyces cerevisiae. It holds 12 reactions and 5 genes.
The model file names no subsystems; reactions are grouped by the subsystem or pathway that their identifiers have in BiGG, VMH, KEGG or MetaCyc, so a group may be only a fragment of its pathway.

- 3-dehydrosphinganinium(1+) + H+ + NADPH(4-) -> NADP(3-) + sphinganine(1+) in the endoplasmic reticulum. Sphinganine:NADP+ 3-oxidoreductase (1.1.1.102), no gene assigned.
- hexacosanoyl-CoA + sphinganine(1+) -> ceramide A (C26) + coenzyme A(4-) + H+ in the endoplasmic reticulum. acyl-CoA:sphingosine N-acyltransferase (2.3.1.24), no gene assigned.
- hexacosanoyl-CoA + phytosphingosine(1+) -> ceramide B (C26) + coenzyme A(4-) + H+ in the endoplasmic reticulum. acyl-CoA:sphingosine N-acyltransferase (2.3.1.24|2.3.1.291), no gene assigned.
- H+ + palmitoyl-CoA(4-) + L-serine zwitterion -> 3-dehydrosphinganinium(1+) + CO2 + coenzyme A(4-) in the cytosol. Palmitoyl-CoA:L-serine C-palmitoyltransferase (decarboxylating) (2.3.1.50), encoded by NP_010347.1.
- ATP(4-) + sphingosine(1+) -> ADP(3-) + H+ + sphingosine 1-phosphate(1-) in the cytosol. ATP:sphingosine 1-phosphotransferase (2.7.1.91), encoded by NP_014814.1.
- sphingosine 1-phosphate(1-) -> O-phosphonatoethanaminium(1-) + hexadecenal in the cytosol. sphingosine-1-phosphate palmitaldehyde-lyase (phosphoethanolamine-forming) (4.1.2.27), encoded by NP_010580.1.
- H2O + sphingomyelin 26 -> ceramide C (C26) + choline phosphate(1-) in the endoplasmic reticulum. Sphingomyelin cholinephosphohydrolase (3.1.4.12), no gene assigned.
- H2O + sphingomyelin 24 -> ceramide C (C24) + choline phosphate(1-) in the endoplasmic reticulum. Sphingomyelin cholinephosphohydrolase (3.1.4.12), no gene assigned.
- 2 H+ + 2 ferrocytochrome b5 + dioxygen + sphinganine(1+) -> H2O + 2 ferricytochrome b5 + phytosphingosine(1+) in the cytosol. sphinganine,ferrocytochrome b5:oxygen oxidoreductase (C4-hydroxylating)(1.14.18.5), encoded by NP_010583.1.
- ATP(4-) + sphinganine(1+) -> ADP(3-) + H+ + sphinganine 1-phosphate in the cytosol. ATP:sphinganine 1-phosphotransferase (2.7.1.91), encoded by NP_014814.1.
- H2O + sphinganine 1-phosphate -> phosphate + sphinganine(1+) in the cytosol. 3-sn-phosphatidate phosphohydrolase (3.1.3.4), encoded by NP_013888.1.
- sphinganine 1-phosphate -> O-phosphonatoethanaminium(1-) + hexadecanal in the cytosol. Sphinganine-1-phosphate pamlmitaldehyde-lyase (4.1.2.27), encoded by NP_010580.1.